Path2Models BMID000000142180: D-Alanine metabolism
Organism: Lactobacillus casei W56
3 reactions and 4 genes.
The model assigns no subsystems; reactions are grouped by the KEGG pathway of their KEGG reaction, so a group may be only a fragment of its pathway. Arrows are two-way because the pipeline did not curate directions.

1. D-alanine:D-alanine ligase (ADP-forming), EC 6.3.2.4
   H(+) + D-alanyl-D-alanine + ADP + phosphate <-> 2 D-alanine zwitterion + ATP  (intracellular)
   Genes: BN194_01390
   KEGG R01150

2. alanine racemase, EC 5.1.1.1
   D-alanine zwitterion <-> L-alanine zwitterion  (intracellular)
   Genes: BN194_26680
   KEGG R00401

3. D-Alanine:poly(ribitol phosphate) ligase (AMP-forming), EC 6.1.1.13
   H(+) + diphosphate(3-) + AMP + O-D-alanyl-poly(ribitol phosphate) <-> D-alanine zwitterion + poly(ribitol phosphate) + ATP  (intracellular)
   Genes: BN194_08590 or BN194_08610
   KEGG R02718